1747.94 (emmamglass/PATHGENN): Cysteine and methionine metabolism
Organism: Cutibacterium acnes
23 reactions and 25 genes.
The model file names no subsystems; reactions are grouped by the subsystem or pathway that their identifiers have in BiGG, VMH, KEGG or MetaCyc, so a group may be only a fragment of its pathway.
Identifiers like cacn:RN83_02465 are KEGG genes, often of other species, which seem to stand in for this genome's matching genes.

- L-Serine <-> Dehydroalanine + H2O in the cytosol. L-Serine hydro-lyase (deaminating) (EC 4.3.1.17), encoded by cacn:RN83_02465.
- L-Cystine + H2O <-> Thiocysteine + NH3 + Pyruvate in the cytosol. L-Cystine L-Cysteine-Lyase (Deaminating) (EC 4.4.1.1, 4.4.1.8), encoded by tez:BKM78_06195 or fpe:Ferpe_0257 or mmae:MMARE11_33630.
- Sulfite + Mercaptopyruvate <-> Pyruvate + H2S2O3 in the cytosol. 3-Mercaptopyruvate:cyanide sulfurtransferase (EC 2.8.1.2), encoded by haer:DU502_01105.
- 3-Mercaptolactate + NAD <-> Mercaptopyruvate + NADH + H+ in the cytosol. 3-Mercaptolactate:NAD+ oxidoreductase (EC 1.1.1.27), encoded by cacn:RN83_00470 or pac:PPA0887 or pad:TIIST44_02555.
- L-Homoserine + Succinyl-CoA -> CoA + O-Succinyl-L-homoserine in the cytosol. Homoserine O-Succinyltransferase (EC 2.3.1.46), encoded by cacn:RN83_06475 or pac:PPA1218.
- O-Succinyl-L-homoserine + H2O -> NH3 + Succinate + H+ + 2-Oxobutyrate in the cytosol. METBALT-RXN (EC 2.5.1.48, 4.3.1.-), encoded by pra:PALO_08685.
- L-Cysteine + O-Succinyl-L-homoserine -> Succinate + H+ + (2R)-2-azaniumyl-4-{[(2R)-2-azaniumyl-2-carboxylatoethyl]sulfanyl}butanoate in the cytosol. O-Succinylhomoserine (Thiol)-Lyase (EC 2.5.1.48, 4.2.99.9), encoded by pra:PALO_08685.
- (2R)-2-azaniumyl-4-{[(2R)-2-azaniumyl-2-carboxylatoethyl]sulfanyl}butanoate + H2O -> Homocysteine + NH3 + Pyruvate in the cytosol. Beta-cystathionase (EC 4.4.1.8), encoded by tez:BKM78_06195 or fpe:Ferpe_0257 or mmae:MMARE11_33630.
- Homocysteine + 5-Methyltetrahydrofolate <-> L-Methionine + Tetrahydrofolate in the cytosol. 5-Methyltetrahydrofolate:L-homocysteine S-methyltransferase (EC 2.1.1.13), encoded by daa:AKL17_2636.
- H2O + ATP + L-Methionine -> Phosphate + PPi + S-Adenosyl-L-methionine + H+ in the cytosol. Methionine Adenosyltransferase (EC 2.5.1.6), encoded by pad:TIIST44_08665.
- DNA cytosine + S-Adenosyl-L-methionine <-> DNA 5-methylcytosine + S-Adenosyl-homocysteine + H+ in the cytosol. DNA (cytosine-5-)-methyltransferase (EC 2.1.1.37), encoded by dsw:QR90_05065.
- H2O + S-Adenosyl-homocysteine <-> S-Ribosylhomocysteine + Adenine in the cytosol. S-Adenosyl-L-homocysteine homocysteinylribohydrolase (EC 3.2.2.9), encoded by cacn:RN83_05840.
- methylthioribose-1-phosphate + Adenine -> 5-Methylthioadenosine + Phosphate in the cytosol. S-Methyl-5'-Thioadenosine:Phosphate S-Methyl-5-Thio-Alpha-D-Ribosyl-Transferase (EC 2.4.2.28), encoded by thef:E1B22_09150.
- H2O + 5-Methylthioadenosine <-> 5-Methylthio-D-ribose + Adenine in the cytosol. 5'-methylthioadenosine nucleosidase (EC 3.2.2.16, 3.2.2.9), encoded by cacn:RN83_05840.
- S-Adenosylmethioninamine + Putrescine <-> Spermidine + H+ + 5-Methylthioadenosine in the cytosol. Putrescine Aminopropyltransferase (EC 2.5.1.16), encoded by odi:ODI_R0484.
- Spermine + H+ + 5-Methylthioadenosine <-> Spermidine + S-Adenosylmethioninamine in the cytosol. S-Adenosylmethioninamine:Spermidine 3-Aminopropyltransferase (EC 2.5.1.16, 2.5.1.22), encoded by odi:ODI_R0484.
- S-Ribosylhomocysteine -> N-(3-Oxododecanoyl)homoserine lactone + Homocysteine in the cytosol. S-(5-deoxy-D-ribos-5-yl)-L-homocysteine homocysteine-lyase[(4S)-4,5-dihydroxypentan-2,3-dione-forming] (EC 4.4.1.21), encoded by pak:HMPREF0675_3488.
- Acetyl-CoA + L-Homoserine -> CoA + O-Acetyl-L-homoserine in the cytosol. Acetyl-CoA:L-homoserine O-acetyltransferase (EC 2.3.1.31), encoded by cacn:RN83_06475 or pac:PPA1218.
- O-Acetyl-L-homoserine + L-Cysteine -> Acetate + H+ + Cystathionine in the cytosol. O-Acetyl-L-Homoserine Succinate-Lyase (Adding Cysteine) (EC 2.5.1.48), encoded by pra:PALO_08685.
- Acetyl-CoA + L-Serine <-> CoA + O-Acetyl-L-serine in the cytosol. Serine Acetyltransferase (EC 2.3.1.30), encoded by hdl:HALDL1_12345 or pac:PPA1765.
- H2S + O-Acetyl-L-serine -> Acetate + L-Cysteine in the cytosol. Cysteine Synthase (EC 2.5.1.47, 2.5.1.65), encoded by pad:TIIST44_09825 or pfla:Pflav_073950 or led:BBK82_30485.
- H2O + L-Cysteine -> NH3 + Pyruvate + H+ + H2S in the cytosol. L-Cysteine Hydrogen-Sulfide-Lyase (Deaminating; Pyruvate-Forming) (EC 4.1.99.1, 4.4.1.1, 4.4.1.28), encoded by tez:BKM78_06195 or fpe:Ferpe_0257 or mfs:MFS40622_1642 or mmae:MMARE11_33630.
- (2R)-3-Sulfolactate + NAD <-> 3-Sulfopyruvate + NADH + H+ in the cytosol. (R)-2-hydroxyacid:NAD+ oxidoreductase (EC 1.1.1.272, 1.1.1.337), encoded by pad:TIIST44_01520.